Butanoate metabolism in Kocuria rhizophila DC2201
Subsystem of AGORA 1.03 Kocuria rhizophila DC2201, a genome-scale metabolic model of Kocuria rhizophila DC2201. It holds 11 reactions and 17 genes.

- (R)-3-hydroxybutyrate + NAD+ <-> acetoacetate + H+ + NADH in the cytosol. (R)-3-Hydroxybutanoate:NAD+ oxidoreductase (EC 1.1.1.30), encoded by g.1142.peg.1402.
- R R 2 3 Butanediol + NAD+ <-> (R)-Acetoin + H+ + NADH in the cytosol. R R butanediol dehydrogenase (EC 1.1.1.4), encoded by g.1142.peg.1316.
- FAD + glutaryl-CoA(5-) + H+ -> crotonoyl-CoA(4-) + CO2 + FADH2 in the cytosol. glutaryl-CoA dehydrogenase, encoded by g.1142.peg.1310 or g.1142.peg.689 or g.1142.peg.1335 or g.1142.peg.2365.
- crotonoyl-CoA(4-) + H+ + NADH <-> Butanoyl-CoA + NAD+ in the cytosol. acyl-CoA dehydrogenase (butanoyl-CoA) (EC 1.3.1.44, 1.3.1.9, 1.3.99.2), encoded by g.1142.peg.885 or g.1142.peg.438 or g.1142.peg.1192.
- Butanoyl-CoA + FAD -> crotonoyl-CoA(4-) + FADH2 in the cytosol. acyl-CoA dehydrogenase (butanoyl-CoA), encoded by g.1142.peg.1390.
- Hydroxymethylglutaryl-CoA -> acetoacetate + Acetyl-CoA in the cytosol. Hydroxymethylglutaryl-CoA lyase (EC 4.1.3.4), encoded by g.1142.peg.1671.
- Acetoacetyl-CoA + H+ + NADPH -> (S)-3-hydroxybutanoyl-CoA(4-) + NADP+ in the cytosol. acetoacetyl-CoA reductase reversible, encoded by (g.1142.peg.1663 or g.1142.peg.1544 or g.1142.peg.1824) or (g.1142.peg.1663 or g.1142.peg.1544 or g.1142.peg.1824).
- (S)-3-hydroxybutanoyl-CoA(4-) <-> (R)-3-hydroxybutanoyl-CoA(4-) in the cytosol. (S)-3-Hydroxybutanoyl-coa[c] 3-epimerase, encoded by g.1142.peg.1608 or g.1142.peg.1608.
- (S,S)-2,3-Butanediol + NAD+ <-> (S)-Acetoin + H+ + NADH in the cytosol. (S,S)-Butane-2,3-diol:NAD+ oxidoreductase, encoded by g.1142.peg.1316.
- H2O + NAD+ + Succinic semialdehyde <-> 2 H+ + NADH + Succinate in the cytosol. succinate-semialdehyde dehydrogenase (NAD), reversible, encoded by g.1142.peg.1719 or g.1142.peg.1980.
- H2O + NADP+ + Succinic semialdehyde <-> 2 H+ + NADPH + Succinate in the cytosol. succinate-semialdehyde dehydrogenase (NADP), reversible, encoded by g.1142.peg.1719 or g.1142.peg.1980.

Genes: g.1142.peg.1608, g.1142.peg.885, g.1142.peg.438, g.1142.peg.1192, g.1142.peg.1390, g.1142.peg.1402, g.1142.peg.1316, g.1142.peg.1310, g.1142.peg.689, g.1142.peg.1335, g.1142.peg.2365, g.1142.peg.1671, g.1142.peg.1663, g.1142.peg.1544, g.1142.peg.1824, g.1142.peg.1719, g.1142.peg.1980